Pathway: Metabolic pathways - Streptomyces globosus (part 5 of 9)
KEGG pathway sgz01100
Organism: Streptomyces globosus (Prokaryotes > Bacteria > Actinomycetota > Streptomyces)
Genes are placed on KEGG's reference pathway by orthology. The organism may not use every step.

[Pyrimidine degradation, uracil => beta-alanine, thymine => 3-aminoisobutanoate (module M00046, partly present)]
Step 3: 3-Ureidopropionate <=> beta-Alanine. 3-Ureidopropionate + H2O <=> beta-Alanine + CO2 + Ammonia (R00905, EC 3.5.1.6). Catalysed by beta-ureidopropionase: C0216_09845; beta-ureidopropionase / N-carbamoyl-L-amino-acid hydrolase: C0216_27245.
Step 4: New starting compound: Thymine <=> (R)-5,6-Dihydrothymine. Reaction R01415 or R11026. No gene is listed for this step.
Step 5: (R)-5,6-Dihydrothymine <=> (R)-3-Ureidoisobutyrate. (R)-5,6-Dihydrothymine + H2O <=> (R)-3-Ureidoisobutyrate (R03055, EC 3.5.2.2). Catalysed by dihydropyrimidinase: hydA.
Step 6: (R)-3-Ureidoisobutyrate <=> (R)-3-Amino-2-methylpropanoate. (R)-3-Ureidoisobutyrate + H2O <=> (R)-3-Amino-2-methylpropanoate + CO2 + Ammonia (R04666, EC 3.5.1.6). Catalysed by beta-ureidopropionase: C0216_09845; beta-ureidopropionase / N-carbamoyl-L-amino-acid hydrolase: C0216_27245.

[Tyrosine degradation, tyrosine => homogentisate (module M00044, partly present)]
Step 1: L-Tyrosine <=> 3-(4-Hydroxyphenyl)pyruvate. L-Tyrosine + 2-Oxoglutarate <=> 3-(4-Hydroxyphenyl)pyruvate + L-Glutamate (R00734, EC 2.6.1.1, 2.6.1.9). Catalysed by aspartate aminotransferase: C0216_02775; aspartate aminotransferase: C0216_19510; histidinol-phosphate aminotransferase: C0216_22550, C0216_23300, hisC.
Step 2: 3-(4-Hydroxyphenyl)pyruvate <=> Homogentisate. 3-(4-Hydroxyphenyl)pyruvate + Oxygen <=> Homogentisate + CO2 (R02521, EC 1.13.11.27). Catalysed by 4-hydroxyphenylpyruvate dioxygenase: hppD (C0216_26660).
Step 3: Homogentisate <=> 4-Maleylacetoacetate. Homogentisate + Oxygen <=> 4-Maleylacetoacetate (R02519, EC 1.13.11.5). Catalysed by homogentisate 1,2-dioxygenase: C0216_21945.
Step 4: 4-Maleylacetoacetate <=> 4-Fumarylacetoacetate. Reaction R03181. No gene is listed for this step.
Step 5: 4-Fumarylacetoacetate <=> Acetoacetate + Fumarate. Acetoacetate + Fumarate <=> 4-Fumarylacetoacetate + H2O (R01364, EC 3.7.1.2). Catalysed by fumarylacetoacetase: fahA (C0216_02550).

[Trehalose biosynthesis, D-glucose-1P => trehalose (module M00565, partly present)]
Step 1: D-Glucose 1-phosphate <=> ADP-glucose. Reaction R00948. No gene is listed for this step.
Step 2: ADP-glucose <=> Amylose. Reaction R02421. No gene is listed for this step.
Step 3: Amylose <=> Starch (R02110, EC 2.4.1.18). Catalysed by 1,4-alpha-glucan branching enzyme: C0216_05935.
Step 4: Starch <=> Maltodextrin. Starch + n H2O <=> (n+1) Maltodextrin (R11261, EC 3.2.1.68). Catalysed by isoamylase: glgX (C0216_06055), glgX (C0216_09290).
Step 5: Maltodextrin <=> 1-alpha-D-[(1->4)-alpha-D-Glucosyl](n-1)-alpha-D-glucopyranoside (R01824, EC 5.4.99.15). Catalysed by (1->4)-alpha-D-glucan 1-alpha-D-glucosylmutase: treY (C0216_09280).
Step 6: 1-alpha-D-[(1->4)-alpha-D-Glucosyl](n-1)-alpha-D-glucopyranoside <=> alpha,alpha-Trehalose. 1-alpha-D-[(1->4)-alpha-D-Glucosyl](n-1)-alpha-D-glucopyranoside + H2O <=> alpha,alpha-Trehalose + Maltodextrin (R11256, EC 3.2.1.141). Catalysed by maltooligosyltrehalose trehalohydrolase: treZ (C0216_09260).

[Fatty acid biosynthesis, initiation (module M00082, partly present)]
Step 1: Acetyl-CoA <=> Malonyl-CoA. ATP + Acetyl-CoA + HCO3- <=> ADP + Orthophosphate + Malonyl-CoA (R00742, EC 6.4.1.2). Catalysed by acetyl-CoA/propionyl-CoA/long-chain acyl-CoA carboxylase, biotin carboxylase, biotin carboxyl carrier protein: C0216_03805.
Step 2: Malonyl-CoA <=> Malonyl-[acyl-carrier protein]. Malonyl-CoA + Acyl-carrier protein <=> CoA + Malonyl-[acyl-carrier protein] (R01626, EC 2.3.1.39). Catalysed by [acyl-carrier-protein] S-malonyltransferase: C0216_24875, C0216_31415.
Step 3: From the substrate of step 1: Acetyl-CoA <=> Acetyl-[acyl-carrier protein]. Reaction R01624. No gene is listed for this step.
Step 4: Acetyl-[acyl-carrier protein] + Malonyl-[acyl-carrier protein] <=> Acetoacetyl-[acp]. Acetyl-[acyl-carrier protein] + Malonyl-[acyl-carrier protein] <=> Acetoacetyl-[acp] + CO2 + Acyl-carrier protein (R04355, EC 2.3.1.179). Catalysed by 3-oxoacyl-[acyl-carrier-protein] synthase II: fabF (C0216_24890).
* Alternative to steps 3-4: Acetyl-CoA + Malonyl-[acyl-carrier protein] <=> Acetoacetyl-[acp]. Acetyl-CoA + Malonyl-[acyl-carrier protein] <=> Acetoacetyl-[acp] + CoA + CO2 (R10707, EC 2.3.1.180). Catalysed by 3-oxoacyl-[acyl-carrier-protein] synthase III: C0216_07675, C0216_10400, C0216_24880, C0216_32105, C0216_32110.

[Molybdenum cofactor biosynthesis, GTP => molybdenum cofactor (module M00880, partly present)]
Step 1: GTP <=> (8S)-3',8-Cyclo-7,8-dihydroguanosine 5'-triphosphate. GTP + S-Adenosyl-L-methionine + Reduced acceptor <=> (8S)-3',8-Cyclo-7,8-dihydroguanosine 5'-triphosphate + 5'-Deoxyadenosine + L-Methionine + Acceptor (R09394, EC 4.1.99.22). Catalysed by GTP 3',8-cyclase: C0216_22400.
Step 2: (8S)-3',8-Cyclo-7,8-dihydroguanosine 5'-triphosphate <=> Precursor Z. (8S)-3',8-Cyclo-7,8-dihydroguanosine 5'-triphosphate + H2O <=> Precursor Z + Diphosphate (R11372, EC 4.6.1.17). Catalysed by cyclic pyranopterin monophosphate synthase: moaC (C0216_27730).
Step 3: Precursor Z <=> Molybdopterin. Precursor Z + 2 Thiocarboxy-[sulfur-carrier protein] <=> Molybdopterin + 2 Sulfur-carrier protein (R09395, EC 2.8.1.12). Catalysed by molybdopterin synthase catalytic subunit: C0216_04910.
Step 4: Molybdopterin <=> Adenylated molybdopterin. Reaction R09726. No gene is listed for this step.
Step 5: Adenylated molybdopterin <=> Molybdoenzyme molybdenum cofactor. Adenylated molybdopterin + Molybdate <=> Molybdoenzyme molybdenum cofactor + AMP + H2O (R09735, EC 2.10.1.1). Catalysed by molybdopterin molybdotransferase: C0216_00290, C0216_27735.

[Adenine ribonucleotide degradation, AMP => Urate (module M00958, partly present)]
Step 1: AMP <=> IMP. Reaction R00181. No gene is listed for this step.
Step 2: IMP <=> Inosine. IMP + H2O <=> Inosine + Orthophosphate (R01126, EC 3.1.3.5). Catalysed by 5'-nucleotidase: C0216_14280, C0216_29220; 5'-nucleotidase: C0216_26405.
Step 3: From the substrate of step 1: AMP <=> Adenosine. AMP + H2O <=> Adenosine + Orthophosphate (R00183, EC 3.1.3.5). Catalysed by 5'-nucleotidase: C0216_14280, C0216_29220; 5'-nucleotidase: C0216_26405.
Step 4: Adenosine <=> Inosine. Adenosine + H2O <=> Inosine + Ammonia (R01560, EC 3.5.4.4). Catalysed by adenosine deaminase: C0216_02770, C0216_03660, C0216_15265; purine-nucleoside/S-methyl-5'-thioadenosine phosphorylase / adenosine deaminase: pgeF (C0216_23440).
Step 5: Inosine <=> Hypoxanthine. Inosine + Orthophosphate <=> Hypoxanthine + alpha-D-Ribose 1-phosphate (R01863, EC 2.4.2.1). Catalysed by purine-nucleoside phosphorylase: C0216_03765; purine-nucleoside/S-methyl-5'-thioadenosine phosphorylase / adenosine deaminase: pgeF.
Step 6: Hypoxanthine <=> Xanthine. Reaction R01768 or R01769. No gene is listed for this step.
Step 7: Xanthine <=> Urate. Reaction R02103 or R02107. No gene is listed for this step.

[Ergothioneine biosynthesis, bacteria, histidine => ergothioneine (module M01062, partly present)]
Step 1: L-Glutamate + L-Cysteine <=> gamma-L-Glutamyl-L-cysteine. Reaction R00894 (C0216_12625, C0216_13275, C0216_15220, C0216_24995), as in step 1 of module M00118.
Step 2: New starting compound: L-Histidine <=> Hercynine. L-Histidine + 3 S-Adenosyl-L-methionine + H+ <=> Hercynine + 3 S-Adenosyl-L-homocysteine (R01169, EC 2.1.1.44). Catalysed by L-histidine Nalpha-methyltransferase: egtD (C0216_12610).
Step 3: gamma-L-Glutamyl-L-cysteine + Hercynine <=> gamma-L-Glutamyl-S-(hercyn-2-yl)-L-cysteine S-oxide. Hercynine + gamma-L-Glutamyl-L-cysteine + Oxygen <=> gamma-L-Glutamyl-S-(hercyn-2-yl)-L-cysteine S-oxide + H2O (R11013, EC 1.14.99.50). Catalysed by gamma-glutamyl hercynylcysteine S-oxide synthase: C0216_12620.
Step 4: gamma-L-Glutamyl-S-(hercyn-2-yl)-L-cysteine S-oxide <=> S-(Hercyn-2-yl)-L-cysteine S-oxide. gamma-L-Glutamyl-S-(hercyn-2-yl)-L-cysteine S-oxide + H2O <=> S-(Hercyn-2-yl)-L-cysteine S-oxide + L-Glutamate (R11021, EC 3.5.1.118). Catalysed by gamma-glutamyl hercynylcysteine S-oxide hydrolase: egtC (C0216_12615).
Step 5: S-(Hercyn-2-yl)-L-cysteine S-oxide <=> Ergothioneine. Reaction R11023. No gene is listed for this step.

[Phenylalanine biosynthesis, chorismate => phenylpyruvate => phenylalanine (module M00024, partly present)]
Step 1: Chorismate <=> Prephenate (R01715, EC 5.4.99.5). Catalysed by chorismate mutase: C0216_23105; chorismate mutase: C0216_03275, C0216_12650.
Step 2: Prephenate <=> Phenylpyruvate. Prephenate <=> Phenylpyruvate + H2O + CO2 (R01373, EC 4.2.1.51). Catalysed by prephenate dehydratase: C0216_30115.
Step 3: Phenylpyruvate <=> L-Phenylalanine. L-Phenylalanine + 2-Oxoglutarate <=> Phenylpyruvate + L-Glutamate (R00694, EC 2.6.1.1, 2.6.1.9). Catalysed by aspartate aminotransferase: C0216_02775; aspartate aminotransferase: C0216_19510; histidinol-phosphate aminotransferase: C0216_22550, C0216_23300, hisC.

[Methionine degradation (module M00035, partly present)]
Step 1: L-Methionine <=> S-Adenosyl-L-methionine. Orthophosphate + Diphosphate + S-Adenosyl-L-methionine <=> ATP + L-Methionine + H2O (R00177, EC 2.5.1.6). Catalysed by S-adenosylmethionine synthetase: C0216_20770.
Step 2: S-Adenosyl-L-methionine <=> S-Adenosyl-L-homocysteine. Reaction R04858. No gene is listed for this step.
Step 3: S-Adenosyl-L-homocysteine <=> L-Homocysteine. S-Adenosyl-L-homocysteine + H2O <=> Adenosine + L-Homocysteine (R00192, EC 3.13.2.1). Catalysed by adenosylhomocysteinase: C0216_07025, C0216_27035.
Step 4: L-Serine + L-Homocysteine <=> L-Cystathionine. Reaction R01290 (C0216_27265), as in step 1 of module M00338.

[C1-unit interconversion, prokaryotes (module M00140, partly present)]
Step 1: Tetrahydrofolate <=> 5,10-Methylenetetrahydrofolate. 5,10-Methylenetetrahydrofolate + Glycine + H2O <=> Tetrahydrofolate + L-Serine (R00945, EC 2.1.2.1). Catalysed by glycine hydroxymethyltransferase: glyA (C0216_03470), C0216_05645, C0216_06150.
Step 2: 5,10-Methylenetetrahydrofolate <=> 5,10-Methenyltetrahydrofolate. 5,10-Methylenetetrahydrofolate + NADP+ <=> 5,10-Methenyltetrahydrofolate + NADPH (R01220, EC 1.5.1.5). Catalysed by methylenetetrahydrofolate dehydrogenase (NADP+) / methenyltetrahydrofolate cyclohydrolase: C0216_03420, C0216_10340.
Step 3: 5,10-Methenyltetrahydrofolate <=> 10-Formyltetrahydrofolate. 5,10-Methenyltetrahydrofolate + H2O <=> 10-Formyltetrahydrofolate + H+ (R01655, EC 3.5.4.9). Catalysed by methylenetetrahydrofolate dehydrogenase (NADP+) / methenyltetrahydrofolate cyclohydrolase: C0216_03420, C0216_10340.
Step 4: 10-Formyltetrahydrofolate <=> Tetrahydrofolate. Reaction R00943. No gene is listed for this step.

[Histidine degradation, histidine => N-formiminoglutamate => glutamate (module M00045, partly present)]
Step 1: L-Histidine <=> Urocanate. L-Histidine <=> Urocanate + Ammonia (R01168, EC 4.3.1.3). Catalysed by histidine ammonia-lyase: hutH (C0216_03860).
Step 2: Urocanate <=> 4-Imidazolone-5-propanoate. 4-Imidazolone-5-propanoate <=> Urocanate + H2O (R02914, EC 4.2.1.49). Catalysed by urocanate hydratase: C0216_27250.
Step 3: 4-Imidazolone-5-propanoate <=> N-Formimino-L-glutamate. 4-Imidazolone-5-propanoate + H2O <=> N-Formimino-L-glutamate (R02288, EC 3.5.2.7). Catalysed by imidazolonepropionase: C0216_27235.
Step 4: N-Formimino-L-glutamate <=> N-Formyl-L-glutamate. Reaction R02286. No gene is listed for this step.
Step 5: N-Formyl-L-glutamate <=> L-Glutamate. Reaction R00525. No gene is listed for this step.

[Isoleucine biosynthesis, pyruvate => 2-oxobutanoate (module M00535, partly present)]
Step 1: Pyruvate <=> (R)-2-Methylmalate. Reaction R07399. No gene is listed for this step.
Step 2: (R)-2-Methylmalate <=> 2-Methylmaleate. (R)-2-Methylmalate <=> 2-Methylmaleate + H2O (R03896, EC 4.2.1.35). Catalysed by 3-isopropylmalate/(R)-2-methylmalate dehydratase large subunit: leuC; 3-isopropylmalate/(R)-2-methylmalate dehydratase small subunit: leuD.
Step 3: 2-Methylmaleate <=> D-erythro-3-Methylmalate. 2-Methylmaleate + H2O <=> D-erythro-3-Methylmalate (R03898, EC 4.2.1.35). Catalysed by 3-isopropylmalate/(R)-2-methylmalate dehydratase large subunit: leuC; 3-isopropylmalate/(R)-2-methylmalate dehydratase small subunit: leuD.
Step 4: D-erythro-3-Methylmalate <=> 2-Oxobutanoate. 2-Oxobutanoate + CO2 + NADH + H+ <=> D-erythro-3-Methylmalate + NAD+ (R00994, EC 1.1.1.85). Catalysed by 3-isopropylmalate dehydrogenase: C0216_06395.

[Neocarzinostatin naphthoate moiety biosynthesis, malonyl-CoA => 2-hydroxy-5-methyl-1-naphthoate => 2-hydroxy-7-methoxy-5-methyl-1-naphthoyl-CoA (module M00830, partly present)]
Step 1: Malonyl-CoA <=> 2-Hydroxy-5-methyl-1-naphthoate. Acetyl-CoA + 5 Malonyl-CoA + 2 NADPH + 2 H+ <=> 2-Hydroxy-5-methyl-1-naphthoate + 6 CoA + 5 CO2 + 3 H2O + 2 NADP+ (R11125, EC 2.3.1.237). Catalysed by neocarzinostatin naphthoate synthase: C0216_12005.
Step 2: 2-Hydroxy-5-methyl-1-naphthoate <=> 2,7-Dihydroxy-5-methyl-1-naphthoate. 2-Hydroxy-5-methyl-1-naphthoate + 2 Reduced ferredoxin + 2 H+ + Oxygen <=> 2,7-Dihydroxy-5-methyl-1-naphthoate + 2 Oxidized ferredoxin + H2O (R10796, EC 1.14.15.31). Catalysed by 2-hydroxy-5-methyl-1-naphthoate 7-hydroxylase: C0216_11955.
Step 3: 2,7-Dihydroxy-5-methyl-1-naphthoate <=> 2-Hydroxy-7-methoxy-5-methyl-1-naphthoate. S-Adenosyl-L-methionine + 2,7-Dihydroxy-5-methyl-1-naphthoate <=> S-Adenosyl-L-homocysteine + 2-Hydroxy-7-methoxy-5-methyl-1-naphthoate (R10963, EC 2.1.1.303). Catalysed by 2,7-dihydroxy-5-methyl-1-naphthoate 7-O-methyltransferase: C0216_12105.
Step 4: 2-Hydroxy-7-methoxy-5-methyl-1-naphthoate <=> 2-Hydroxy-7-methoxy-5-methyl-1-naphthoyl-CoA. Reaction R10771. No gene is listed for this step.

[Guanine ribonucleotide degradation, GMP => Urate (module M00959, partly present)]
Step 1: GMP <=> Guanosine. GMP + H2O <=> Guanosine + Orthophosphate (R01227, EC 3.1.3.5). Catalysed by 5'-nucleotidase: C0216_14280, C0216_29220; 5'-nucleotidase: C0216_26405.
Step 2: Guanosine <=> Guanine. Guanosine + Orthophosphate <=> Guanine + alpha-D-Ribose 1-phosphate (R02147, EC 2.4.2.1). Catalysed by purine-nucleoside phosphorylase: C0216_03765; purine-nucleoside/S-methyl-5'-thioadenosine phosphorylase / adenosine deaminase: pgeF.
Step 3: Guanine <=> Xanthine. Guanine + H2O <=> Xanthine + Ammonia (R01676, EC 3.5.4.3). Catalysed by guanine deaminase: C0216_31245.
Step 4: Xanthine <=> Urate. Reaction R02103 or R02107. No gene is listed for this step.

[Thiamine salvage pathway, HMP/HET => TMP (module M00899, partly present)]
Step 1: 5-(2-Hydroxyethyl)-4-methylthiazole <=> 4-Methyl-5-(2-phosphooxyethyl)thiazole. Reaction R04448. No gene is listed for this step.
Step 2: New starting compound: 4-Amino-5-hydroxymethyl-2-methylpyrimidine <=> 4-Amino-2-methyl-5-(phosphooxymethyl)pyrimidine. ATP + 4-Amino-5-hydroxymethyl-2-methylpyrimidine <=> ADP + 4-Amino-2-methyl-5-(phosphooxymethyl)pyrimidine (R03471, EC 2.7.1.49). Catalysed by hydroxymethylpyrimidine/phosphomethylpyrimidine kinase: thiD.
Step 3: 4-Amino-2-methyl-5-(phosphooxymethyl)pyrimidine <=> 4-Amino-5-hydroxymethyl-2-methylpyrimidine diphosphate. Reaction R04509 (thiD), as in step 7 of module M00895.
Step 4: 4-Amino-5-hydroxymethyl-2-methylpyrimidine diphosphate + 4-Methyl-5-(2-phosphooxyethyl)thiazole <=> Thiamin monophosphate. 4-Amino-5-hydroxymethyl-2-methylpyrimidine diphosphate + 4-Methyl-5-(2-phosphooxyethyl)thiazole <=> Diphosphate + Thiamin monophosphate (R03223, EC 2.5.1.3). Catalysed by thiamine-phosphate pyrophosphorylase: C0216_23570.

[Polyamine biosynthesis, arginine => agmatine => putrescine => spermidine (module M00133, partly present)]
Step 1: L-Arginine <=> Agmatine. L-Arginine <=> Agmatine + CO2 (R00566, EC 4.1.1.19). Catalysed by arginine decarboxylase: C0216_17925.
Step 2: Agmatine <=> Putrescine. Reaction R01157. No gene is listed for this step.
Step 3: New starting compound: S-Adenosyl-L-methionine <=> S-Adenosylmethioninamine. Reaction R00178. No gene is listed for this step.
Step 4: S-Adenosylmethioninamine + Putrescine <=> Spermidine. S-Adenosylmethioninamine + Putrescine <=> 5'-Methylthioadenosine + Spermidine (R01920, EC 2.5.1.16). Catalysed by spermidine synthase: C0216_01205.

[Assimilatory nitrate reduction, nitrate => ammonia (module M00531, partly present)]
Step 1: Nitrate <=> Nitrite. Nitrite + Acceptor + H2O <=> Nitrate + Reduced acceptor (R00798, EC 1.7.99.-). Catalysed by assimilatory nitrate reductase electron transfer subunit: C0216_00530, C0216_25100; assimilatory nitrate reductase catalytic subunit: C0216_00535, C0216_25050.
Step 2: Nitrite <=> Ammonia. Ammonia + 3 NAD+ + 2 H2O <=> Nitrite + 3 NADH + 3 H+ (R00787, EC 1.7.1.15). Catalysed by nitrite reductase (NADH) large subunit: C0216_00525, C0216_25105; nitrite reductase (NADH) small subunit: nirD (C0216_25110).

[Glycogen degradation, glycogen => glucose-6P (module M00855, partly present)]
Step 1: Starch <=> D-Glucose 1-phosphate. Starch + Orthophosphate <=> Amylose + D-Glucose 1-phosphate (R02111, EC 2.4.1.1). Catalysed by glycogen phosphorylase: C0216_05955; 4-alpha-glucanotransferase: C0216_25840.
Step 2: D-Glucose 1-phosphate <=> D-Glucose 6-phosphate (R08639, EC 5.4.2.2). Catalysed by phosphoglucomutase: C0216_17700.

[Zeaxanthin biosynthesis, lycopene => beta-carotene => zeaxanthin (module M01045, partly present)]
Step 1: Lycopene <=> gamma-Carotene (R05341, EC 5.5.1.19). Catalysed by lycopene beta-cyclase: C0216_14730.
Step 2: gamma-Carotene <=> beta-Carotene (R03824, EC 5.5.1.19). Catalysed by lycopene beta-cyclase: C0216_14730.
Step 3: beta-Carotene => beta-Cryptoxanthin. Reaction R07558. No gene is listed for this step.
Step 4: beta-Cryptoxanthin => Zeaxanthin. Reaction R07559. No gene is listed for this step.

[Further reactions]
* Acetoacetyl-[acp] <=> (3R)-3-Hydroxybutanoyl-[acyl-carrier protein]. (3R)-3-Hydroxybutanoyl-[acyl-carrier protein] + NADP+ <=> Acetoacetyl-[acp] + NADPH + H+ (R04533, EC 1.1.1.100). Catalysed by 3-oxoacyl-[acyl-carrier protein] reductase: C0216_09710, C0216_19955, fabG (C0216_22365), C0216_22450.
* Butyryl-[acp] + Malonyl-[acyl-carrier protein] <=> 3-Oxohexanoyl-[acp]. Butyryl-[acp] + Malonyl-[acyl-carrier protein] <=> 3-Oxohexanoyl-[acp] + CO2 + Acyl-carrier protein (R04952, EC 2.3.1.179). Catalysed by 3-oxoacyl-[acyl-carrier-protein] synthase II: fabF.
* 3-Oxohexanoyl-[acp] <=> (3R)-3-Hydroxyhexanoyl-[acyl-carrier protein]. (3R)-3-Hydroxyhexanoyl-[acyl-carrier protein] + NADP+ <=> 3-Oxohexanoyl-[acp] + NADPH + H+ (R04953, EC 1.1.1.100). Catalysed by 3-oxoacyl-[acyl-carrier protein] reductase: C0216_09710, C0216_19955, fabG, C0216_22450.
* Hexanoyl-[acp] + Malonyl-[acyl-carrier protein] <=> 3-Oxooctanoyl-[acp]. Hexanoyl-[acp] + Malonyl-[acyl-carrier protein] <=> 3-Oxooctanoyl-[acp] + CO2 + Acyl-carrier protein (R04957, EC 2.3.1.179). Catalysed by 3-oxoacyl-[acyl-carrier-protein] synthase II: fabF.
* 3-Oxooctanoyl-[acp] <=> (3R)-3-Hydroxyoctanoyl-[acyl-carrier protein]. (3R)-3-Hydroxyoctanoyl-[acyl-carrier protein] + NADP+ <=> 3-Oxooctanoyl-[acp] + NADPH + H+ (R04536, EC 1.1.1.100). Catalysed by 3-oxoacyl-[acyl-carrier protein] reductase: C0216_09710, C0216_19955, fabG, C0216_22450.
* Octanoyl-[acp] + Malonyl-[acyl-carrier protein] <=> 3-Oxodecanoyl-[acp]. Octanoyl-[acp] + Malonyl-[acyl-carrier protein] <=> 3-Oxodecanoyl-[acp] + CO2 + Acyl-carrier protein (R04960, EC 2.3.1.179). Catalysed by 3-oxoacyl-[acyl-carrier-protein] synthase II: fabF.
* 3-Oxodecanoyl-[acp] <=> (3R)-3-Hydroxydecanoyl-[acyl-carrier protein]. (3R)-3-Hydroxydecanoyl-[acyl-carrier protein] + NADP+ <=> 3-Oxodecanoyl-[acp] + NADPH (R04534, EC 1.1.1.100). Catalysed by 3-oxoacyl-[acyl-carrier protein] reductase: C0216_09710, C0216_19955, fabG, C0216_22450.
* Decanoyl-[acp] + Malonyl-[acyl-carrier protein] <=> 3-Oxododecanoyl-[acp]. Decanoyl-[acp] + Malonyl-[acyl-carrier protein] <=> 3-Oxododecanoyl-[acp] + CO2 + Acyl-carrier protein (R04963, EC 2.3.1.179). Catalysed by 3-oxoacyl-[acyl-carrier-protein] synthase II: fabF.
* 3-Oxododecanoyl-[acp] <=> (3R)-3-Hydroxydodecanoyl-[acyl-carrier protein]. (3R)-3-Hydroxydodecanoyl-[acyl-carrier protein] + NADP+ <=> 3-Oxododecanoyl-[acp] + NADPH + H+ (R04964, EC 1.1.1.100). Catalysed by 3-oxoacyl-[acyl-carrier protein] reductase: C0216_09710, C0216_19955, fabG, C0216_22450.
* Dodecanoyl-[acyl-carrier protein] + Malonyl-[acyl-carrier protein] <=> 3-Oxotetradecanoyl-[acp]. Dodecanoyl-[acyl-carrier protein] + Malonyl-[acyl-carrier protein] <=> 3-Oxotetradecanoyl-[acp] + CO2 + Acyl-carrier protein (R04726, EC 2.3.1.179). Catalysed by 3-oxoacyl-[acyl-carrier-protein] synthase II: fabF.
* 3-Oxotetradecanoyl-[acp] <=> (3R)-3-Hydroxytetradecanoyl-[acyl-carrier protein]. (3R)-3-Hydroxytetradecanoyl-[acyl-carrier protein] + NADP+ <=> 3-Oxotetradecanoyl-[acp] + NADPH + H+ (R04566, EC 1.1.1.100). Catalysed by 3-oxoacyl-[acyl-carrier protein] reductase: C0216_09710, C0216_19955, fabG, C0216_22450.
* Tetradecanoyl-[acp] + Malonyl-[acyl-carrier protein] <=> 3-Oxohexadecanoyl-[acp]. Tetradecanoyl-[acp] + Malonyl-[acyl-carrier protein] <=> 3-Oxohexadecanoyl-[acp] + CO2 + Acyl-carrier protein (R04968, EC 2.3.1.179). Catalysed by 3-oxoacyl-[acyl-carrier-protein] synthase II: fabF.
* 3-Oxohexadecanoyl-[acp] <=> (3R)-3-Hydroxypalmitoyl-[acyl-carrier protein]. (3R)-3-Hydroxypalmitoyl-[acyl-carrier protein] + NADP+ <=> 3-Oxohexadecanoyl-[acp] + NADPH + H+ (R04543, EC 1.1.1.100). Catalysed by 3-oxoacyl-[acyl-carrier protein] reductase: C0216_09710, C0216_19955, fabG, C0216_22450.
* (25R)-3alpha,7alpha,12alpha-Trihydroxy-5beta-cholestan-26-oyl-CoA <=> (25S)-3alpha,7alpha,12alpha-Trihydroxy-5beta-cholestan-26-oyl-CoA (R08734, EC 5.1.99.4). Catalysed by alpha-methylacyl-CoA racemase: C0216_10550.
* (25R)-3alpha,7alpha-Dihydroxy-5beta-cholestanoyl-CoA <=> (25S)-3alpha,7alpha-Dihydroxy-5beta-cholestanoyl-CoA (R08739, EC 5.1.99.4). Catalysed by alpha-methylacyl-CoA racemase: C0216_10550.
* 3-Oxopropanoate <=> 3-Hydroxypropanoate. 3-Hydroxypropanoate + NADP+ <=> 3-Oxopropanoate + NADPH + H+ (R09289, EC 1.1.1.-). Catalysed by 3-hydroxypropanoate dehydrogenase: C0216_04345.
* 3-Hydroxypropionyl-CoA <=> Propenoyl-CoA. 3-Hydroxypropionyl-CoA <=> Propenoyl-CoA + H2O (R03045, EC 4.2.1.17). Catalysed by enoyl-CoA hydratase: C0216_06075; 3-hydroxyacyl-CoA dehydrogenase / enoyl-CoA hydratase / 3-hydroxybutyryl-CoA epimerase: C0216_10570.
* Long-chain trans-2-enoyl-[acyl-carrier protein] => Long-chain acyl-[acyl-carrier protein]. Long-chain acyl-[acyl-carrier protein] + NAD+ <=> Long-chain trans-2-enoyl-[acyl-carrier protein] + NADH + H+ (R13261, EC 1.3.1.118). Catalysed by meromycolic acid enoyl-[acyl-carrier protein] reductase: C0216_22360.
* Very-long-chain trans-2-enoyl-[acyl-carrier protein] => Very-long-chain acyl-[acyl-carrier protein]. Very-long-chain acyl-[acyl-carrier protein] + NAD+ <=> Very-long-chain trans-2-enoyl-[acyl-carrier protein] + NADH + H+ (R13265, EC 1.3.1.118). Catalysed by meromycolic acid enoyl-[acyl-carrier protein] reductase: C0216_22360.
* Ultra-long-chain mono-unsaturated trans-2-enoyl-[acyl-carrier protein] <=> Ultra-long-chain mono-unsaturated acyl-[acyl-carrier protein]. Ultra-long-chain mono-unsaturated acyl-[acyl-carrier protein] + NAD+ <=> Ultra-long-chain mono-unsaturated trans-2-enoyl-[acyl-carrier protein] + NADH + H+ (R13269, EC 1.3.1.118). Catalysed by meromycolic acid enoyl-[acyl-carrier protein] reductase: C0216_22360.
* Ultra-long-chain di-unsaturated trans-2-enoyl-[acyl-carrier protein] <=> Ultra-long-chain di-unsaturated acyl-[acyl-carrier protein]. Ultra-long-chain di-unsaturated acyl-[acyl-carrier protein] + NAD+ <=> Ultra-long-chain di-unsaturated trans-2-enoyl-[acyl-carrier protein] + NADH + H+ (R13273, EC 1.3.1.118). Catalysed by meromycolic acid enoyl-[acyl-carrier protein] reductase: C0216_22360.
* 2-Hydroxymuconate <=> gamma-Oxalocrotonate (R03966, EC 5.3.2.6). Catalysed by 4-oxalocrotonate tautomerase: C0216_07640.
* 2-Hydroxy-5-methyl-cis,cis-muconate <=> 2-Oxo-5-methyl-cis-muconate (R05389, EC 5.3.2.6). Catalysed by 4-oxalocrotonate tautomerase: C0216_07640.
* OPC8-CoA <=> trans-2-Enoyl-OPC8-CoA. OPC8-CoA + FAD <=> trans-2-Enoyl-OPC8-CoA + FADH2 (R07888, EC 1.3.3.6). Catalysed by acyl-CoA oxidase: C0216_17535.
* 3-Oxo-OPC8-CoA <=> OPC6-CoA. OPC6-CoA + Acetyl-CoA <=> CoA + 3-Oxo-OPC8-CoA (R07891, EC 2.3.1.16). Catalysed by acetyl-CoA acyltransferase: C0216_23150, C0216_24625, C0216_08945, C0216_24520.
* OPC6-CoA <=> trans-2-Enoyl-OPC6-CoA. OPC6-CoA + FAD <=> trans-2-Enoyl-OPC6-CoA + FADH2 (R07892, EC 1.3.3.6). Catalysed by acyl-CoA oxidase: C0216_17535.
* 3-Oxo-OPC6-CoA <=> OPC4-CoA. OPC4-CoA + Acetyl-CoA <=> CoA + 3-Oxo-OPC6-CoA (R07895, EC 2.3.1.16). Catalysed by acetyl-CoA acyltransferase: C0216_23150, C0216_24625, C0216_08945, C0216_24520.
* OPC4-CoA <=> trans-2-Enoyl-OPC4-CoA. OPC4-CoA + FAD <=> trans-2-Enoyl-OPC4-CoA + FADH2 (R07896, EC 1.3.3.6). Catalysed by acyl-CoA oxidase: C0216_17535.
* 3-Oxo-OPC4-CoA <=> (+)-7-Isojasmonic acid CoA. (+)-7-Isojasmonic acid CoA + Acetyl-CoA <=> CoA + 3-Oxo-OPC4-CoA (R07899, EC 2.3.1.16). Catalysed by acetyl-CoA acyltransferase: C0216_23150, C0216_24625, C0216_08945, C0216_24520.
* (2S)-Ethylmalonyl-CoA <=> (2R)-Ethylmalonyl-CoA (R09979, EC 5.1.99.1). Catalysed by methylmalonyl-CoA/ethylmalonyl-CoA epimerase: mce.
* (2R)-Ethylmalonyl-CoA <=> (2S)-Methylsuccinyl-CoA (R09292, EC 5.4.99.63). Catalysed by ethylmalonyl-CoA mutase: C0216_10220.
* 2-Oxoglutarate <=> L-Glutamate. L-Glutamate + NADP+ + H2O <=> 2-Oxoglutarate + Ammonia + NADPH + H+ (R00248, EC 1.4.1.13). Catalysed by glutamate synthase (NADPH) large chain: C0216_23195; glutamate synthase (NADPH) small chain: gltD (C0216_17945), gltD (C0216_23190).
* D-Erythrose 4-phosphate + Glycerone phosphate <=> Sedoheptulose 1,7-bisphosphate. Sedoheptulose 1,7-bisphosphate <=> Glycerone phosphate + D-Erythrose 4-phosphate (R01829, EC 4.1.2.13). Catalysed by fructose-bisphosphate aldolase, class II: C0216_01225, C0216_18645.
* 5'-Methylthioadenosine <=> S-Methyl-5-thio-D-ribose 1-phosphate. 5'-Methylthioadenosine + Orthophosphate <=> Adenine + S-Methyl-5-thio-D-ribose 1-phosphate (R01402, EC 2.4.2.28). Catalysed by 5'-methylthioadenosine phosphorylase: C0216_27770; purine-nucleoside/S-methyl-5'-thioadenosine phosphorylase / adenosine deaminase: pgeF.
* Cobalt-sirohydrochlorin <=> Cobalt-factor III. Cobalt-sirohydrochlorin + S-Adenosyl-L-methionine <=> Cobalt-factor III + S-Adenosyl-L-homocysteine (R05808, EC 2.1.1.151). Catalysed by precorrin-2 C20-methyltransferase / precorrin-3B C17-methyltransferase: C0216_09510.
* Cobalt-precorrin 4 <=> Cobalt-precorrin 5A. Cobalt-precorrin 4 + S-Adenosyl-L-methionine <=> Cobalt-precorrin 5A + S-Adenosyl-L-homocysteine (R05810, EC 2.1.1.271). Catalysed by precorrin-4/cobalt-precorrin-4 C11-methyltransferase: cobM.
* Cobalt-precorrin 6 <=> Cobalt-dihydro-precorrin 6. Cobalt-precorrin 6 + NADH + H+ <=> Cobalt-dihydro-precorrin 6 + NAD+ (R05812, EC 1.3.1.106). Catalysed by precorrin-6A/cobalt-precorrin-6A reductase: C0216_09515.
* Cobalt-dihydro-precorrin 6 <=> Cobalt-precorrin 7. Cobalt-dihydro-precorrin 6 + S-Adenosyl-L-methionine <=> Cobalt-precorrin 7 + S-Adenosyl-L-homocysteine + CO2 (R07774, EC 2.1.1.196). Catalysed by precorrin-6B C5,15-methyltransferase / cobalt-precorrin-6B C5,C15-methyltransferase: C0216_09525, cbiE.
* Cobalt-precorrin 7 <=> Cobalt-precorrin 8. Cobalt-precorrin 7 + S-Adenosyl-L-methionine <=> Cobalt-precorrin 8 + S-Adenosyl-L-homocysteine (R07775, EC 2.1.1.289). Catalysed by precorrin-6B C5,15-methyltransferase / cobalt-precorrin-6B C5,C15-methyltransferase: C0216_09525, cbiE.
* Cobalt-precorrin 8 <=> Cobyrinate (R05814, EC 5.4.99.60). Catalysed by precorrin-8X/cobalt-precorrin-8 methylmutase: C0216_09505.
* Cobyrinate <=> Cob(II)yrinate a,c diamide. Cobyrinate + 2 L-Glutamine + 2 ATP + 2 H2O <=> Cob(II)yrinate a,c diamide + 2 L-Glutamate + 2 ADP + 2 Orthophosphate (R05815, EC 6.3.5.11). Catalysed by cobyrinic acid a,c-diamide synthase: C0216_22540.
* trans-Anhydromevalonate 5-phosphate <=> Isopentenyl phosphate. trans-Anhydromevalonate 5-phosphate <=> Isopentenyl phosphate + CO2 (R12895, EC 4.1.1.126). Catalysed by flavin prenyltransferase: C0216_02330.
* Chorismate <=> 2-Amino-2-deoxyisochorismate. 2-Amino-2-deoxyisochorismate + L-Glutamate <=> Chorismate + L-Glutamine (R08956, EC 2.6.1.86). Catalysed by 2-amino-4-deoxychorismate synthase: C0216_00430, C0216_23630.
* 2-Amino-2-deoxyisochorismate <=> (5S,6S)-6-Amino-5-hydroxycyclohexa-1,3-diene-1-carboxylate. 2-Amino-2-deoxyisochorismate + H2O <=> (5S,6S)-6-Amino-5-hydroxycyclohexa-1,3-diene-1-carboxylate + Pyruvate (R11463, EC 3.3.2.15). Catalysed by trans-2,3-dihydro-3-hydroxyanthranilic acid synthase: C0216_00425.
* 5-Methylphenazine-1-carboxylate <=> Pyocyanine. 5-Methylphenazine-1-carboxylate + NADH + Oxygen <=> Pyocyanine + NAD+ + CO2 + H2O (R11346, EC 1.14.13.218). Catalysed by 5-methylphenazine-1-carboxylate 1-monooxygenase: C0216_14055.
* Dolichyl phosphate D-mannose + [Protein]-L-serine <=> (Man)1 (Ser/Thr)1. Dolichyl phosphate D-mannose + [Protein]-L-serine <=> Dolichyl phosphate + G13027 (R07620, EC 2.4.1.109). Catalysed by dolichyl-phosphate-mannose-protein mannosyltransferase: C0216_27560.
* CTP + D-Ribitol 5-phosphate <=> CDP-ribitol. CTP + D-Ribitol 5-phosphate <=> Diphosphate + CDP-ribitol (R02921, EC 2.7.7.40). Catalysed by ribitol-5-phosphate 2-dehydrogenase (NADP+) / D-ribitol-5-phosphate cytidylyltransferase: C0216_08925.
* Chorismate <=> Isochorismate (R01717, EC 5.4.4.2). Catalysed by isochorismate synthase: C0216_10840.
* L-2-Aminoadipate <=> 2-Oxoadipate. L-2-Aminoadipate + 2-Oxoglutarate <=> 2-Oxoadipate + L-Glutamate (R01939, EC 2.6.1.39). Catalysed by 2-aminoadipate transaminase: C0216_28020.
* D-Glycerate <=> 2-Phospho-D-glycerate. D-Glycerate + ATP <=> 2-Phospho-D-glycerate + ADP (R08572, EC 2.7.1.165). Catalysed by glycerate 2-kinase: C0216_10170.
* 4-Hydroxy-6-methylpretetramide <=> 4-Keto-anhydrotetracycline. 4-Hydroxy-6-methylpretetramide + NADPH + Oxygen + H+ <=> 4-Keto-anhydrotetracycline + NADP+ + H2O (R05462, EC 1.14.13.233). Catalysed by 6-methylpretetramide 4-monooxygenase / 4-hydroxy-6-methylpretetramide 12a-monooxygenase: C0216_31875.
